# Cardiolipin Biosynthesis CL(14:0/10:0(3-OH)/14:0/10:0(3-OH)) (SMP0672807)

Organism: Escherichia coli O157:H7
Category: Metabolite Pathway / Metabolic

## Description
Phospholipids are membrane components in E. coli. The major phospholipids of E. coli are phosphatidylethanolamine, phosphatidylglycerol, and cardiolipin. All phospholipids contain sn-glycerol-3-phosphate esterified with fatty acids at the sn-1 and sn-2 positions. The reaction starts from a glycerone phosphate (dihydroxyacetone phosphate) produced in glycolysis. The glycerone phosphate is transformed into an sn-glycerol 3-phosphate (glycerol 3 phosphate) by NADPH-driven glycerol-3-phosphate dehydrogenase. sn-Glycerol 3-phosphate is transformed to a 1-acyl-sn-glycerol 3-phosphate (lysophosphatidic acid). This can be achieved by an sn-glycerol-3-phosphate acyltransferase that interacts either with a long-chain acyl-CoA or with an acyl-[acp]. The 1-acyl-sn-glycerol 3-phosphate is transformed into a 1,2-diacyl-sn-glycerol 3-phosphate (phosphatidic acid) through a 1-acylglycerol-3-phosphate O-acyltransferase. This compound is then converted into a CPD-diacylglycerol through a CTP phosphatidate cytididyltransferase. CPD-diacylglycerol can be transformed either into an L-1-phosphatidylserine or an L-1-phosphatidylglycerol-phosphate through a phosphatidylserine synthase or a phosphatidylglycerophosphate synthase, respectively. The L-1-phosphatidylserine transforms into L-1-phosphatidylethanolamine through a phosphatidylserine decarboxylase. On the other hand, L-1-phosphatidylglycerol-phosphate gets transformed into an L-1-phosphatidyl-glycerol through a phosphatidylglycerophosphatase. These 2 products combine to produce a cardiolipin and an ethanolamine. The L-1 phosphatidyl-glycerol can also interact with cardiolipin synthase resulting in a glycerol and a cardiolipin.

## References
PMID 8041620, PMID 9278503, PMID 16738553, PMID 10074094, PMID 6251087, PMID 6997313, PMID 1557036, PMID 2995358, PMID 2002065, PMID 9205837, PMID 3042771, PMID 7610040, PMID 3003065, PMID 8195097, PMID 9097040, PMID 2846511, PMID 8940025